Lysine metabolism in Enterococcus faecium EnGen0375
Subsystem of AGORA2 Enterococcus faecium EnGen0375, a genome-scale metabolic model of Enterococcus faecium EnGen0375, version 2.01. It holds 9 reactions and 12 genes.

- N2-Acetyl-L-aminoadipyl-delta-phosphate + NADPH -> N2-Acetyl-L-aminoadipate semialdehyde + NADP+ + phosphate in the cytosol. Lysine biosynthesis AAA pathway 2/AcetylCoA to Lysine, encoded by I575_RS15735 or E6A31_RS02070.
- H2O + Lysopine + NADP+ <-> H+ + L-lysine + NADPH + Pyruvate in the cytosol. N2-(D-1-carboxylethyl)-L-lysine:NADP+ oxidoreductase (L-lysine-forming), encoded by I575_RS08520 or WP_002296027.1.
- H+ + L-lysine -> 1,5-Diaminopentane + CO2 in the cytosol. lysine decarboxylase (EC 4.1.1.18), no gene assigned.
- L-Aspartate 4-semialdehyde + Pyruvate <-> 4-hydroxy-tetrahydrodipicolinate + H2O + H+ in the cytosol. 4-hydroxy-tetrahydrodipicolinate synthase, encoded by 1138937.4.2263.peg or 1138937.4.2472.peg.
- 4-hydroxy-tetrahydrodipicolinate + H+ + NADH <-> H2O + NAD+ + 2,3,4,5-Tetrahydrodipicolinate in the cytosol. 4-hydroxy-tetrahydrodipicolinate reductase, encoded by 1138937.4.2473.peg.
- L-glutamate + H2O + H+ + 2,3,4,5-Tetrahydrodipicolinate -> LL-2,6-Diaminoheptanedioate + 2-Oxoglutarate in the cytosol. L,L-diaminopimelate aminotransferase (irreversible), encoded by 1138937.4.2474.peg.
- LL-2,6-Diaminoheptanedioate <-> meso-2,6-Diaminoheptanedioate in the cytosol. diaminopimelate epimerase (EC 5.1.1.7), encoded by WP_002286881.1 or I575_RS15715.
- 2-Oxoglutarate + N6-Acetyl-LL-2,6-diaminoheptanedioate <-> N Acetyl L 2 amino 6 oxopimelate + L-glutamate in the cytosol. Acetyl-L,L-diaminopimelate aminotransferase (EC 2.6.1.-), encoded by 1138937.4.2477.peg.
- H2O + N6-Acetyl-LL-2,6-diaminoheptanedioate -> LL-2,6-Diaminoheptanedioate + Acetate in the cytosol. N-acetyl-L,L-diaminopimelate deacetylase irreversible, encoded by 1138937.4.2471_17.peg.

Genes: 1138937.4.2474.peg, 1138937.4.2473.peg, 1138937.4.2263.peg, 1138937.4.2472.peg, I575_RS15735, E6A31_RS02070, 1138937.4.2477.peg, I575_RS08520, WP_002296027.1, 1138937.4.2471_17.peg, WP_002286881.1, I575_RS15715